AGORA2 Corynebacterium pseudodiphtheriticum DSM 44287: Exchange/demand reaction
Organism: Corynebacterium pseudodiphtheriticum DSM 44287
100 reactions and 97 genes.

reaction | equation | compartment | EC | gene rule | PMID
DM_atp_c_: Demand for ATP, Cytosolic | ATP + H2O → ADP + H+ + phosphate | cytosol | - | - | -
dreplication: DNA replication | → DNA replication | cytosol | - | O146_RS0100080 and O146_RS0108085 and O146_RS0108105 and O146_RS0107510 and unknown gene and O146_RS0101260 and unknown genes and O146_RS0106655 and O146_RS0108090 and unknown gene and O146_RS0100075 and O146_RS0104305 and O146_RS0101245 and O146_RS0102915 and O146_RS0101040 and O146_RS0109185 and O146_RS0108120 and unknown gene and O146_RS0104995 and O146_RS0105945 and O146_RS0103220 | -
pbiosynthesis: Protein biosynthesis | → Protein biosynthesis | cytosol | - | O146_RS0101930 and O146_RS0101700 and O146_RS0105095 and O146_RS0104340 and O146_RS0101765 and O146_RS0101715 and O146_RS0105800 and O146_RS0104940 and O146_RS0104870 and O146_RS0105785 and O146_RS0103385 and unknown genes and O146_RS0105145 and O146_RS0101935 and O146_RS0101910 and O146_RS0102515 and O146_RS0101845 and O146_RS0101925 and O146_RS0104065 and O146_RS0101875 and O146_RS0101900 and O146_RS0101825 and O146_RS0106625 and O146_RS0101865 and O146_RS0101835 and O146_RS0101830 and O146_RS0103290 and O146_RS0101840 and O146_RS0105950 and O146_RS0101860 and O146_RS0101940 and O146_RS0103275 and O146_RS0101855 and O146_RS0106725 and O146_RS0103295 and unknown gene and O146_RS0105050 and O146_RS0104855 and unknown genes and O146_RS0103280 and O146_RS0101985 and O146_RS0108080 and O146_RS11705 and O146_RS0104860 and O146_RS0101990 and O146_RS0105670 and O146_RS0104875 and O146_RS0107515 and O146_RS0101850 and O146_RS0102075 and O146_RS0102080 and O146_RS0101945 and O146_RS0102000 and O146_RS0101770 and O146_RS0101720 and O146_RS0108505 and O146_RS0107760 and O146_RS0100810 and O146_RS0105775 and O146_RS0105305 and O146_RS0101950 and O146_RS0104455 and O146_RS0101905 and O146_RS0101870 and O146_RS0103285 and O146_RS0109345 and O146_RS0107190 and O146_RS0104315 and O146_RS0106760 and O146_RS0101980 and O146_RS0108415 and O146_RS0106720 and O146_RS0104320 and O146_RS0107505 and O146_RS0103300 | -
rtranscription: RNA transcription | → RNA transcription | cytosol | - | unknown gene and O146_RS0105060 and O146_RS0104980 and O146_RS0101745 and unknown gene and O146_RS11580 and O146_RS0101740 and O146_RS0101995 and O146_RS0105550 and unknown gene and O146_RS0108015 and unknown genes | -
Boundary reactions, cytosol, leaves the system: 4-Hydroxy-benzyl alcohol; 5-deoxyribose; L-homocysteine; teichuronic acid (GlcA + GalNac, 45 repeating unit).
Boundary reactions, cytosol, both ways: 4,5-dihydroxy-2,3-pentanedione; Produced biomass; Peptidoglycan polymer (n-1 subunits).
Boundary reactions, extracellular space, both ways: 1,2-Diacyl-sn-glycerol (dioctadecanoyl, n-C18:0); meso-2,6-Diaminoheptanedioate; Adenosylcobalamin; 2-Oxoglutarate; L-alanyl-L-aspartate; L-alanyl-L-glutamine; L-alanyl-L-glutamate; L-alanylglycine; L-alanyl-L-histidine; L-alanyl-L-leucine; L-alanyl-L-threonine; L-arginine; Arsenobetaine; L-asparagine; L-aspartate; benzoate; Benzamide; calcium(2+); Cob(I)alamin; Cob(II)alamin; Cadmium; L-cysteinylglycine; Choline; Citrate; Chloride; Carbon dioxide; Co2+; crotonobetaine; Cu2+; 2-deoxyadenosine; Fe2+; Fe3+; Folate; gamma-butyrobetaine; L-glutamine; L-glutamate; Glycyl-L-asparagine; Glycyl-L-aspartate; glycine betaine; Glycerol 3-phosphate; Gly-Cys; Glycyl-L-glutamine; Glycyl-L-glutamate; Glycylleucine; Glycyl-L-methionine; Glycylphenylalanine; Glycylproline; Glycyl-L-tyrosine; proton; Water; Hg2+; Hypoxanthine; L-isoleucine; potassium; L-lactate; L-leucine; L-malate; Maltose; Maltohexaose; maltotriose; D-Methionine; L-methionine; L-methionyl-L-alanine; L-methionine-R-sulfoxide; L-Methionine Sulfoxide; magnesium; Mn2+; Menaquinone 7; Nitrous oxide; Sodium; Ammonium; Nitric oxide; O2; Ornithine; oxalate(2-); Lead; Protoheme; hydrogenphosphate; L-proline; Riboflavin; L-serine; sulfate; Spermidine; Succinate; Thiamin; L-tyrosine; uracil; L-valine; Zinc.